AGORA2 Propionibacterium sp 5 U 42AFAA: Unassigned
Organism: Propionibacterium sp 5 U 42AFAA
5 reactions and 24 genes.
Reactions are grouped by the subsystem they have in other AGORA2 strains.

1. Propanoate:CoA ligase (AMP-forming) irreversible
   ATP + H+ + Propionate -> Propinol adenylate + Diphosphate  (cytoplasm)
   Genes: HMPREF1003_RS04525 or HMPREF1003_RS12675 or HMPREF1003_RS04530

2. Propinol Adenylate:Coa Ligase (AMP-Forming) Ec:6.2.1.17 Ec:6.2.1.1
   Propinol adenylate + CoA <-> AMP + H+ + Propanoyl-CoA  (cytoplasm)
   Genes: HMPREF1003_RS04530 or HMPREF1003_RS12675 or HMPREF1003_RS04525

3. ATP:(R)-Glycerate 3-Phosphotransferase Ec:2.7.1.31
   ATP + D-glycerate -> 3-Phospho-D-glycerate + ADP + H+  (cytoplasm)
   Genes: HMPREF1003_RS05540 or HMPREF1003_RS04695 or HMPREF1003_RS09050 or HMPREF1003_RS0111650 or HMPREF1003_RS08970 or HMPREF1003_RS09075 or HMPREF1003_RS02180 or HMPREF1003_RS12300 or HMPREF1003_RS04705 or HMPREF1003_RS12755 or HMPREF1003_RS12085 or HMPREF1003_RS12815 or HMPREF1003_RS0111605 or HMPREF1003_RS04420 or HMPREF1003_RS04735 or HMPREF1003_RS12445 or HMPREF1003_RS07550 or HMPREF1003_RS12885 or HMPREF1003_RS08630 or HMPREF1003_RS0111530

4. Isocitrate:NADP+ Oxidoreductase (Decarboxylating) Ec:1.1.1.42
   Isocitrate + NADP+ <-> oxalatosuccinate(3-) + H+ + NADPH  (cytoplasm)
   Genes: HMPREF1003_RS01830

5. Oxalosuccinate:NADP+ Oxidoreductase (Decarboxylating) Ec:1.1.1.42
   oxalatosuccinate(3-) + H+ -> 2-Oxoglutarate + CO2  (cytoplasm)
   Genes: HMPREF1003_RS01830

Genes: HMPREF1003_RS01830, HMPREF1003_RS04530, HMPREF1003_RS12675, HMPREF1003_RS04525, HMPREF1003_RS05540, HMPREF1003_RS04695, HMPREF1003_RS09050, HMPREF1003_RS0111650, HMPREF1003_RS08970, HMPREF1003_RS09075, HMPREF1003_RS02180, HMPREF1003_RS12300, HMPREF1003_RS04705, HMPREF1003_RS12755, HMPREF1003_RS12085, HMPREF1003_RS12815, HMPREF1003_RS0111605, HMPREF1003_RS04420, HMPREF1003_RS04735, HMPREF1003_RS12445, HMPREF1003_RS07550, HMPREF1003_RS12885, HMPREF1003_RS08630, HMPREF1003_RS0111530